Ascorbate and aldarate metabolism - Streptococcus pneumoniae SPN034156 (serotype 3)
KEGG pathway spne00053
Organism: Streptococcus pneumoniae SPN034156 (serotype 3) (Prokaryotes > Bacteria > Bacilli > Streptococcus)
Projected from a reference pathway through KEGG orthologs, so not all of it need apply to this organism.
Class: Metabolism > Carbohydrate metabolism

[Ascorbate degradation, ascorbate => D-xylulose-5P (module M00550, complete in this genome)]
Step 1: Ascorbate => L-Ascorbate 6-phosphate. Protein N(pi)-phospho-L-histidine + Ascorbate <=> Protein histidine + L-Ascorbate 6-phosphate (R07671, EC 2.7.1.194). Catalysed by ascorbate PTS system EIIA or EIIAB component: SPN034156_08740; ascorbate PTS system EIIB component: SPN034156_08750, SPN034156_09630; ascorbate PTS system EIIC component: SPN034156_08760, SPN034156_09620.
Step 2: L-Ascorbate 6-phosphate => 3-Dehydro-L-gulonate 6-phosphate. Reaction R07677. No gene is listed for this step.
Step 3: 3-Dehydro-L-gulonate 6-phosphate => L-Xylulose 5-phosphate. 3-Dehydro-L-gulonate 6-phosphate + H+ <=> L-Xylulose 5-phosphate + CO2 (R07125, EC 4.1.1.85). Catalysed by 3-dehydro-L-gulonate-6-phosphate decarboxylase: SPN034156_08730.
Step 4: L-Xylulose 5-phosphate => L-Ribulose 5-phosphate. L-Ribulose 5-phosphate <=> L-Xylulose 5-phosphate (R03244, EC 5.1.3.22). Catalysed by L-ribulose-5-phosphate 3-epimerase: SPN034156_08720.
Step 5: L-Ribulose 5-phosphate <=> D-Xylulose 5-phosphate (R05850, EC 5.1.3.4). Catalysed by L-ribulose-5-phosphate 4-epimerase: SPN034156_08710.

[Further reactions]
  UDP-glucose => UDP-glucuronate. UDP-glucose + H2O + 2 NAD+ <=> UDP-glucuronate + 2 NADH + 2 H+ (R00286, EC 1.1.1.22). Catalysed by UDPglucose 6-dehydrogenase: ugd (SPN034156_12380), ugd (SPN034156_14150).

[Modules complete in this genome]
  Ascorbate degradation, ascorbate => D-xylulose-5P (M00550)
